One subsystem of Path2Models BMID000000141486, a genome-scale metabolic model of Methanothermobacter marburgensis (strain DSM 2133 / 14651 / NBRC 100331 / OCM 82 / Marburg): 14 reactions and 10 genes.
The model assigns no subsystems; reactions are grouped by the KEGG pathway of their KEGG reaction, so a group may be only a fragment of its pathway. Arrows are two-way because the pipeline did not curate directions.

1. alpha-D-Glucose 1-phosphate 1,6-phosphomutase, EC 5.4.2.10, 5.4.2.2, 5.4.2.5, 5.4.2.6, 5.4.2.8
   alpha-D-glucose 6-phosphate(2-) ⇌ alpha-D-glucose 1-phosphate(2-)  (intracellular)
   Genes: glmM [MTBMA_c01700]
   KEGG R00959

2. UTP:alpha-D-glucose-1-phosphate uridylyltransferase, EC 2.7.7.9
   H(+) + diphosphate(3-) + UDP-D-glucose(2-) ⇌ H(+) + UTP (3-) + alpha-D-glucose 1-phosphate(2-)  (intracellular)
   Genes: galU [MTBMA_c10160]
   KEGG R00289

3. UTP:N-acetyl-alpha-D-glucosamine-1-phosphate uridylyltransferase, EC 2.7.7.23
   H(+) + diphosphate(3-) + UDP-N-acetyl-alpha-D-glucosamine(2-) ⇌ H(+) + UTP (3-) + N-acetyl-alpha-D-glucosamine 1-phosphate(2-)  (intracellular)
   Genes: glmU [MTBMA_c01750]
   KEGG R00416

4. Acetyl-CoA:D-glucosamine-1-phosphate N-acetyltransferase, EC 2.3.1.157
   H(+) + CoA + N-acetyl-alpha-D-glucosamine 1-phosphate(2-) ⇌ acetyl-CoA(4-) + alpha-D-glucosamine 1-phosphate(1-)  (intracellular)
   Genes: glmU [MTBMA_c01750]
   KEGG R05332

5. D-Glucosamine 1-phosphate 1,6-phosphomutase, EC 5.4.2.10, 5.4.2.2
   alpha-D-glucosamine 1-phosphate(1-) ⇌ 2-ammonio-2-deoxy-D-glucopyranose 6-phosphate(1-)  (intracellular)
   Genes: glmM [MTBMA_c01760]
   KEGG R02060

6. L-glutamine:D-fructose-6-phosphate isomerase (deaminating), EC 2.6.1.16
   L-glutamine zwitterion + beta-D-fructofuranose 6-phosphate(2-) ⇌ 2-ammonio-2-deoxy-D-glucopyranose 6-phosphate(1-) + L-glutamate  (intracellular)
   Genes: glmS [MTBMA_c06220] or MTBMA_RS06130 [MTBMA_c12570]
   KEGG R00768

7. D-glucosamine-6-phosphate aminohydrolase (ketol isomerizing), EC 3.5.99.6
   H2O + 2-ammonio-2-deoxy-D-glucopyranose 6-phosphate(1-) ⇌ NH4(+) + beta-D-fructofuranose 6-phosphate(2-)  (intracellular)
   Genes: glmS [MTBMA_c06220] or MTBMA_RS06130 [MTBMA_c12570]
   KEGG R00765

8. UDP-glucose 4-epimerase, EC 5.1.3.2
   UDP-D-glucose(2-) ⇌ UDP-alpha-D-galactose  (intracellular)
   Genes: MTBMA_RS03830 [MTBMA_c07800] or galE [MTBMA_c10120]
   KEGG R00291

9. UDP-N-acetyl-D-glucosamine 2-epimerase, EC 3.2.1.-, 3.2.1.183, 5.1.3.14
   H2O + UDP-N-acetyl-alpha-D-glucosamine(2-) ⇌ H(+) + UDP + N-acetyl-alpha-D-mannosamine  (intracellular)
   Genes: wecB [MTBMA_c12350]
   KEGG R00414

10. UDP-N-acetyl-D-glucosamine 2-epimerase, EC 5.1.3.14
   UDP-N-acetyl-alpha-D-glucosamine(2-) ⇌ UDP-N-acetyl-alpha-D-mannosamine  (intracellular)
   Genes: wecB [MTBMA_c12350]
   KEGG R00420

11. UDP-N-acetyl-D-mannosamine:NAD+ 1-oxidoreductase, EC 1.1.1.336
   H2O + 2 NAD(+) + UDP-N-acetyl-alpha-D-mannosamine ⇌ 3 H(+) + 2 NADH(2-) + UDP-N-acetyl-alpha-D-mannosaminouronate  (intracellular)
   Genes: MTBMA_RS06015 [MTBMA_c12340]
   KEGG R03317

12. D-mannose 6-phosphate 1,6-phosphomutase, EC 5.4.2.8
   alpha-D-mannose 1-phosphate(2-) ⇌ D-mannopyranose 6-phosphate(2-)  (intracellular)
   Genes: glmM [MTBMA_c01700]
   KEGG R01818

13. GTP:alpha-D-mannose-1-phosphate guanylyltransferase, EC 2.7.7.13
   H(+) + GTP + alpha-D-mannose 1-phosphate(2-) ⇌ diphosphate(3-) + GDP-alpha-D-mannose  (intracellular)
   Genes: MTBMA_c03350
   KEGG R00885

14. GDP:D-mannose-1-phosphate guanylyltransferase, EC 2.7.7.22
   H(+) + GDP-alpha-D-mannose + phosphate ⇌ H(+) + GDP(2-) + alpha-D-mannose 1-phosphate(2-)  (intracellular)
   Genes: MTBMA_c03350
   KEGG R00883

Subsystem: Amino sugar and nucleotide sugar metabolism